iFF708 (Sophlechim/Modelagem-in-silico-de-plataformas-microbianas-em-escala-gen-mica): Fatty acid biosynthesis
Organism: Saccharomyces cerevisiae S288C
6 reactions and 5 genes.

- 2 acetyl-CoA_C23H38N7O17P3S <=> coenzyme A_C21H36N7O16P3S + acetoacetyl-CoA_C25H40N7O18P3S in the cytosol. Acetyl-CoA acetyltransferase (EC 2.3.1.9), encoded by ERG10.
- long-chain carboxylate_C3H5O2R + coenzyme A_C21H36N7O16P3S + ATP_C10H16N5O13P3 <=> diphosphate_H4O7P2 + AMP_C10H14N5O7P + acyl CoAs in the cytosol. Long-chain-fatty-acid--CoA ligase 1 (EC 6.2.1.3), encoded by FAA1.
- long-chain carboxylate_C3H5O2R + coenzyme A_C21H36N7O16P3S + ATP_C10H16N5O13P3 <=> diphosphate_H4O7P2 + AMP_C10H14N5O7P + acyl CoAs in the cytosol. Long-chain-fatty-acid--CoA ligase 2 (EC 6.2.1.3), encoded by FAA2.
- long-chain carboxylate_C3H5O2R + coenzyme A_C21H36N7O16P3S + ATP_C10H16N5O13P3 <=> diphosphate_H4O7P2 + AMP_C10H14N5O7P + acyl CoAs in the cytosol. Long-chain-fatty-acid--CoA ligase 3 (EC 6.2.1.3), encoded by FAA3.
- long-chain carboxylate_C3H5O2R + coenzyme A_C21H36N7O16P3S + ATP_C10H16N5O13P3 <=> diphosphate_H4O7P2 + AMP_C10H14N5O7P + acyl CoAs in the cytosol. Long-chain-fatty-acid--CoA ligase 4 (EC 6.2.1.3), encoded by FAA4.
- 2 acetyl-CoA_C23H38N7O17P3S <=> acetoacetyl-CoA_C25H40N7O18P3S + coenzyme A_C21H36N7O16P3S in the mitochondrion. Acetyl-CoA acetyltransferase (EC 2.3.1.9), encoded by ERG10.

Genes: FAA1, FAA2, FAA3, FAA4, ERG10